Pyrimidine metabolism - Pseudomonas sp. CCOS 191
KEGG pathway psec00240
Organism: Pseudomonas sp. CCOS 191 (Prokaryotes > Bacteria > other Gammaproteobacteria > Pseudomonas)
Projected from a reference pathway through KEGG orthologs, so not all of it need apply to this organism.
Class: Metabolism > Nucleotide metabolism

Pyrimidine degradation, uracil => beta-alanine, thymine => 3-aminoisobutanoate (module M00046, complete in this genome)
Step 1: Uracil <=> 5,6-Dihydrouracil. 5,6-Dihydrouracil + NAD+ <=> Uracil + NADH + H+ (R00977, EC 1.3.1.1). Catalysed by dihydropyrimidine dehydrogenase (NAD+) subunit PreT: CCOS191_3347; dihydropyrimidine dehydrogenase (NAD+) subunit PreA: preA (CCOS191_3346).
Step 2: 5,6-Dihydrouracil <=> 3-Ureidopropionate. 5,6-Dihydrouracil + H2O <=> 3-Ureidopropionate (R02269, EC 3.5.2.2). Catalysed by dihydropyrimidinase: dht (CCOS191_3348).
Step 3: 3-Ureidopropionate => beta-Alanine. 3-Ureidopropionate + H2O <=> beta-Alanine + CO2 + Ammonia (R00905, EC 3.5.1.6). Catalysed by beta-ureidopropionase / N-carbamoyl-L-amino-acid hydrolase: CCOS191_3150, CCOS191_3350, CCOS191_3412.
Step 4: New starting compound: Thymine <=> (R)-5,6-Dihydrothymine. (R)-5,6-Dihydrothymine + NAD+ <=> Thymine + NADH + H+ (R11026, EC 1.3.1.1). Catalysed by dihydropyrimidine dehydrogenase (NAD+) subunit PreT: CCOS191_3347; dihydropyrimidine dehydrogenase (NAD+) subunit PreA: preA.
Step 5: (R)-5,6-Dihydrothymine <=> (R)-3-Ureidoisobutyrate. (R)-5,6-Dihydrothymine + H2O <=> (R)-3-Ureidoisobutyrate (R03055, EC 3.5.2.2). Catalysed by dihydropyrimidinase: dht.
Step 6: (R)-3-Ureidoisobutyrate => (R)-3-Amino-2-methylpropanoate. (R)-3-Ureidoisobutyrate + H2O <=> (R)-3-Amino-2-methylpropanoate + CO2 + Ammonia (R04666, EC 3.5.1.6). Catalysed by beta-ureidopropionase / N-carbamoyl-L-amino-acid hydrolase: CCOS191_3150, CCOS191_3350, CCOS191_3412.

Pyrimidine deoxyribonucleotide biosynthesis, UDP => dTTP (module M00938, complete in this genome)
Step 1: UDP => dUDP. dUDP + Thioredoxin disulfide + H2O <=> Thioredoxin + UDP (R02018, EC 1.17.4.1). Catalysed by ribonucleoside-diphosphate reductase alpha chain: nrdA (CCOS191_1277); ribonucleoside-diphosphate reductase beta chain: nrdB (CCOS191_1276).
Step 2: dUDP <=> dUTP. ATP + dUDP <=> ADP + dUTP (R02331, EC 2.7.4.6). Catalysed by nucleoside-diphosphate kinase: ndk (CCOS191_0938).
Step 3: dUTP => dUMP. dUTP + H2O <=> dUMP + Diphosphate (R02100, EC 3.6.1.23). Catalysed by dUTP diphosphatase: dut (CCOS191_5181).
Step 4: dUMP => dTMP. dUMP + 5,10-Methylenetetrahydrofolate <=> Dihydrofolate + dTMP (R02101, EC 2.1.1.45). Catalysed by thymidylate synthase: thyA (CCOS191_0276).
Step 5: dTMP => dTDP. ATP + dTMP <=> ADP + dTDP (R02094, EC 2.7.4.9). Catalysed by dTMP kinase: tmk (CCOS191_3760).
Step 6: dTDP <=> dTTP. ATP + dTDP <=> ADP + dTTP (R02093, EC 2.7.4.6). Catalysed by nucleoside-diphosphate kinase: ndk.

Pyrimidine ribonucleotide biosynthesis, UMP => UDP/UTP,CDP/CTP (module M00052, complete in this genome)
Step 1: UMP <=> UDP. ATP + UMP <=> ADP + UDP (R00158, EC 2.7.4.22). Catalysed by uridylate kinase: pyrH (CCOS191_1118).
Step 2: UDP <=> UTP. ATP + UDP <=> ADP + UTP (R00156, EC 2.7.4.6). Catalysed by nucleoside-diphosphate kinase: ndk.
Step 3: UTP => CTP. ATP + UTP + Ammonia <=> ADP + Orthophosphate + CTP (R00571, EC 6.3.4.2). Catalysed by CTP synthase: pyrG (CCOS191_1134). Alternatively: ATP + UTP + L-Glutamine + H2O <=> ADP + Orthophosphate + CTP + L-Glutamate (R00573, EC 6.3.4.2). Catalysed by CTP synthase: pyrG.
Step 4: CTP <=> CDP. ATP + CDP <=> ADP + CTP (R00570, EC 2.7.4.6). Catalysed by nucleoside-diphosphate kinase: ndk.

Deoxyribonucleotide biosynthesis, ADP/GDP/CDP/UDP => dATP/dGTP/dCTP/dUTP (module M00053, complete in this genome)
Step 1: ADP => dADP. dADP + Thioredoxin disulfide + H2O <=> Thioredoxin + ADP (R02017, EC 1.17.4.1). Catalysed by ribonucleoside-diphosphate reductase alpha chain: nrdA; ribonucleoside-diphosphate reductase beta chain: nrdB.
Step 2: dADP => dATP. ATP + dADP <=> ADP + dATP (R01137, EC 2.7.4.6). Catalysed by nucleoside-diphosphate kinase: ndk.
Step 3: New starting compound: GDP => dGDP. dGDP + Thioredoxin disulfide + H2O <=> GDP + Thioredoxin (R02019, EC 1.17.4.1). Catalysed by ribonucleoside-diphosphate reductase alpha chain: nrdA; ribonucleoside-diphosphate reductase beta chain: nrdB.
Step 4: dGDP => dGTP. ATP + dGDP <=> ADP + dGTP (R01857, EC 2.7.4.6). Catalysed by nucleoside-diphosphate kinase: ndk.
Step 5: New starting compound: CDP => dCDP. dCDP + Thioredoxin disulfide + H2O <=> Thioredoxin + CDP (R02024, EC 1.17.4.1). Catalysed by ribonucleoside-diphosphate reductase alpha chain: nrdA; ribonucleoside-diphosphate reductase beta chain: nrdB.
Step 6: dCDP <=> dCTP. ATP + dCDP <=> ADP + dCTP (R02326, EC 2.7.4.6). Catalysed by nucleoside-diphosphate kinase: ndk.
Step 7: New starting compound: UDP => dUDP. Reaction R02018 (nrdA, nrdB), as in step 1 of module M00938.
Step 8: dUDP <=> dUTP. Reaction R02331 (ndk), as in step 2 of module M00938.

De novo pyrimidine biosynthesis, glutamine (+ PRPP) => UMP (module M00051, partly present)
Step 1: L-Glutamine => Carbamoyl phosphate. 2 ATP + L-Glutamine + HCO3- + H2O <=> 2 ADP + Orthophosphate + L-Glutamate + Carbamoyl phosphate (R00575, EC 6.3.5.5). Catalysed by carbamoyl-phosphate synthase large subunit: carB (CCOS191_0680); carbamoyl-phosphate synthase small subunit: carA (CCOS191_0679).
Step 2: Carbamoyl phosphate => N-Carbamoyl-L-aspartate. Carbamoyl phosphate + L-Aspartate <=> Orthophosphate + N-Carbamoyl-L-aspartate (R01397, EC 2.1.3.2). Catalysed by aspartate carbamoyltransferase catalytic subunit: pyrB (CCOS191_0489).
Step 3: N-Carbamoyl-L-aspartate <=> (S)-Dihydroorotate. (S)-Dihydroorotate + H2O <=> N-Carbamoyl-L-aspartate (R01993, EC 3.5.2.3). Catalysed by dihydroorotase: CCOS191_2473, pyrC (CCOS191_1200), pyrC' (CCOS191_0488).
Step 4: (S)-Dihydroorotate <=> Orotate. (S)-Dihydroorotate + Quinone <=> Orotate + Hydroquinone (R01868, EC 1.3.5.2). Catalysed by dihydroorotate dehydrogenase: pyrD (CCOS191_1603).
Step 5: Orotate + 5-Phospho-alpha-D-ribose 1-diphosphate <=> Orotidine 5'-phosphate. Orotidine 5'-phosphate + Diphosphate <=> Orotate + 5-Phospho-alpha-D-ribose 1-diphosphate (R01870, EC 2.4.2.10). Catalysed by orotate phosphoribosyltransferase: pyrE (CCOS191_5185).
Step 6: Orotidine 5'-phosphate => UMP. Orotidine 5'-phosphate <=> UMP + CO2 (R00965, EC 4.1.1.23). Catalysed by orotidine-5'-phosphate decarboxylase: pyrF (CCOS191_3859).

Further reactions
* Uracil => UMP. UMP + Diphosphate <=> Uracil + 5-Phospho-alpha-D-ribose 1-diphosphate (R00966, EC 2.4.2.9). Catalysed by uracil phosphoribosyltransferase: upp (CCOS191_4557); pyrimidine operon attenuation protein / uracil phosphoribosyltransferase: pyrR (CCOS191_0490).
* UMP => Uridine. UMP + H2O <=> Uridine + Orthophosphate (R00963, EC 3.1.3.5). Catalysed by 5'-nucleotidase: CCOS191_2340; 5'/3'-nucleotidase: surE (CCOS191_1144).
* UMP => Uracil. UMP + H2O <=> Uracil + D-Ribose 5-phosphate (R12955, EC 3.2.2.10). Catalysed by pyrimidine/purine-5'-nucleotide nucleosidase: ygdH (CCOS191_2980).
* Uridine <=> Uracil. Uridine + Orthophosphate <=> Uracil + alpha-D-Ribose 1-phosphate (R01876, EC 2.4.2.2). Catalysed by purine/pyrimidine-nucleoside phosphorylase: CCOS191_3669.
* dUMP => dUDP. ATP + dUMP <=> ADP + dUDP (R02098, EC 2.7.4.9). Catalysed by dTMP kinase: tmk.
* dUMP => Deoxyuridine. dUMP + H2O <=> Deoxyuridine + Orthophosphate (R02102, EC 3.1.3.5). Catalysed by 5'-nucleotidase: CCOS191_2340; 5'/3'-nucleotidase: surE.
* dTMP => Thymidine. dTMP + H2O <=> Thymidine + Orthophosphate (R01569, EC 3.1.3.5). Catalysed by 5'-nucleotidase: CCOS191_2340; 5'/3'-nucleotidase: surE.
* dTMP => Thymine. dTMP + H2O <=> Thymine + 2-Deoxy-D-ribose 1-phosphate (R12956, EC 3.2.2.10). Catalysed by pyrimidine/purine-5'-nucleotide nucleosidase: ygdH.
* Thymidine <=> Thymine + 2-Deoxy-D-ribose 1-phosphate. Thymidine + Orthophosphate <=> Thymine + 2-Deoxy-D-ribose 1-phosphate (R01570, EC 2.4.2.2). Catalysed by purine/pyrimidine-nucleoside phosphorylase: CCOS191_3669.
* dTTP => dTMP. dTTP + H2O <=> dTMP + Diphosphate (R11323, EC 3.6.1.9, 3.6.1.-). Catalysed by nucleoside triphosphate diphosphatase: mazG (CCOS191_1303); nucleoside triphosphate pyrophosphatase: maf-1 (CCOS191_4351).
* UTP => UMP. UTP + H2O <=> UMP + Diphosphate (R00662, EC 3.6.1.9, 3.6.1.-). Catalysed by nucleoside triphosphate diphosphatase: mazG; nucleoside triphosphate pyrophosphatase: maf-1; UTP pyrophosphatase: ygjP (CCOS191_0531).
* CTP => CMP. CTP + H2O <=> CMP + Diphosphate (R00515, EC 3.6.1.9, 3.6.1.-). Catalysed by nucleoside triphosphate diphosphatase: mazG; nucleoside triphosphate pyrophosphatase: maf-1.
* CMP => Cytosine. CMP + H2O <=> Cytosine + D-Ribose 5-phosphate (R00510, EC 3.2.2.10). Catalysed by pyrimidine/purine-5'-nucleotide nucleosidase: ygdH.
* Cytosine => Uracil. Cytosine + H2O <=> Uracil + Ammonia (R00974, EC 3.5.4.1). Catalysed by cytosine/creatinine deaminase: CCOS191_1657; cytosine/creatinine deaminase: FCA1 (CCOS191_2798).
* Cytosine <=> Cytidine. Cytidine + Orthophosphate <=> Cytosine + alpha-D-Ribose 1-phosphate (R02296, EC 2.4.2.2). Catalysed by purine/pyrimidine-nucleoside phosphorylase: CCOS191_3669.
* CMP => Cytidine. CMP + H2O <=> Cytidine + Orthophosphate (R00511, EC 3.1.3.5). Catalysed by 5'-nucleotidase: CCOS191_2340; 5'/3'-nucleotidase: surE.
* CMP <=> CDP. ATP + CMP <=> ADP + CDP (R00512, EC 2.7.4.25). Catalysed by CMP/dCMP kinase: cmk (CCOS191_3879).
* dCMP => Deoxycytidine. dCMP + H2O <=> Deoxycytidine + Orthophosphate (R01664, EC 3.1.3.5). Catalysed by 5'-nucleotidase: CCOS191_2340; 5'/3'-nucleotidase: surE.
* dCMP <=> dCDP. ATP + dCMP <=> ADP + dCDP (R01665, EC 2.7.4.25). Catalysed by CMP/dCMP kinase: cmk.
* 2'-Deoxy-5-hydroxymethylcytidine-5'-diphosphate => 2'-Deoxy-5-hydroxymethylcytidine-5'-triphosphate. 2'-Deoxy-5-hydroxymethylcytidine-5'-diphosphate + ATP <=> 2'-Deoxy-5-hydroxymethylcytidine-5'-triphosphate + ADP (R00139, EC 2.7.4.6). Catalysed by nucleoside-diphosphate kinase: ndk.
* dCTP => dUTP. dCTP + H2O <=> dUTP + Ammonia (R02325, EC 3.5.4.13). Catalysed by dCTP deaminase: dcd (CCOS191_1215).
* 5-Methylcytosine => Thymine. 5-Methylcytosine + H2O <=> Thymine + Ammonia (R01411, EC 3.5.4.1). Catalysed by cytosine/creatinine deaminase: CCOS191_1657; cytosine/creatinine deaminase: FCA1.
* 3'-UMP => Uridine. 3'-UMP + H2O <=> Uridine + Orthophosphate (R01877, EC 3.1.3.6). Catalysed by 5'/3'-nucleotidase: surE.
* 3'-CMP => Cytidine. 3'-CMP + H2O <=> Cytidine + Orthophosphate (R02370, EC 3.1.3.6). Catalysed by 5'/3'-nucleotidase: surE.

Compounds on the reference map, across all species
UDP; DNA; RNA; CMP; CTP; L-Glutamine; UTP; Urea; beta-Alanine; UMP; Uracil; CDP; 5-Phospho-alpha-D-ribose 1-diphosphate; Carbamoyl phosphate; Thymine; Thymidine; 3-Oxopropanoate; dCMP; Orotate; Uridine; (S)-Dihydroorotate; dTDP; dTMP; dUMP; Cytosine; Malonate; 5,6-Dihydrouracil; N-Carbamoyl-L-aspartate; dCTP; dTTP; dUTP; Cytidine; Deoxyuridine; 2-Deoxy-D-ribose 1-phosphate; dCDP; Barbiturate; Deoxycytidine; 3',5'-Cyclic CMP; 3-Hydroxypropanoate; Orotidine 5'-phosphate; Pseudouridine 5'-phosphate; (R)-3-Amino-2-methylpropanoate; dUDP; 3'-UMP; Carbamate; Pseudouridine; Methylmalonate; 2',3'-Cyclic CMP; 2',3'-Cyclic UMP; 5-Methylcytosine; 3-Ureidopropionate; 5-Hydroxymethyldeoxycytidylate; 5-Methylbarbiturate; 3'-CMP; P1,P4-Bis(5'-uridyl) tetraphosphate; 2'-Deoxy-5-hydroxymethylcytidine-5'-diphosphate; 2'-Deoxy-5-hydroxymethylcytidine-5'-triphosphate; 3-Oxo-3-ureidopropanoate; (Z)-3-Ureidoacrylate peracid; (Z)-3-Peroxyaminoacrylate; Aminoacrylate; Ureidoacrylate; 3-Oxo-3-ureidoisobutyrate; (R)-5,6-Dihydrothymine; (R)-3-Ureidoisobutyrate; 3',5'-Cyclic UMP

Modules complete in this genome
* Pyrimidine degradation, uracil => beta-alanine, thymine => 3-aminoisobutanoate (M00046)
* Pyrimidine ribonucleotide biosynthesis, UMP => UDP/UTP,CDP/CTP (M00052)
* Deoxyribonucleotide biosynthesis, ADP/GDP/CDP/UDP => dATP/dGTP/dCTP/dUTP (M00053)
* Pyrimidine deoxyribonucleotide biosynthesis, UDP => dTTP (M00938)

Related pathways
* Pentose phosphate pathway; Arginine biosynthesis; Alanine, aspartate and glutamate metabolism; Valine, leucine and isoleucine degradation; beta-Alanine metabolism
